One subsystem of AGORA2 Staphylococcus aureus subsp aureus 21189, a genome-scale metabolic model of Staphylococcus aureus subsp aureus 21189, version 2.01: 6 reactions and 7 genes.

1. D-Fructose 1-Phosphate D-Glyceraldehyde-3-Phosphate-Lyase, EC 4.1.2.13
   D-Fructose 1-phosphate ⇌ Dihydroxyacetone phosphate + D-Glyceraldehyde  (cytosol)
   Genes: SA21189_RS16545

2. Hexokinase (D-Mannose:ATP), EC 2.7.1.1, 2.7.1.7
   ATP + D-Mannose → ADP + H+ + D-Mannose 6-phosphate  (cytosol)

3. Mannose-6-Phosphate Isomerase, EC 5.3.1.8
   D-Mannose 6-phosphate ⇌ D-Fructose 6-phosphate  (cytosol)
   Genes: SA21189_RS06225 or (SA21189_RS16635 or SA21189_RS0104090)

4. mannitol-1-phosphate 5-dehydrogenase, EC 1.1.1.17
   D-Mannitol 1-phosphate + NAD+ ⇌ D-Fructose 6-phosphate + H+ + NADH  (cytosol)
   Genes: SA21189_RS16700

5. Phosphomannomutase, EC 5.4.2.8
   D-Mannose 1-phosphate ⇌ D-Mannose 6-phosphate  (cytosol)
   Genes: SA21189_RS13585

6. Hexokinase (D-Fructose:ATP), EC 2.7.1.1, 2.7.1.4
   ATP + D-Fructose → ADP + D-Fructose 6-phosphate + H+  (cytosol)
   Genes: SA21189_RS14945

Genes: SA21189_RS16545, SA21189_RS14945, SA21189_RS16700, SA21189_RS06225, SA21189_RS16635, SA21189_RS0104090, SA21189_RS13585

Subsystem: Fructose and mannose metabolism